One subsystem of SRR9205717.asm1 (Gibbons-Lab/2021_microbiome_course_data), a genome-scale metabolic model of an organism or community that the file does not name: 5 reactions and 5 genes.
The model file names no subsystems; reactions are grouped by the subsystem or pathway that their identifiers have in BiGG, VMH, KEGG or MetaCyc, so a group may be only a fragment of its pathway.

- 2,3-Dihydrodipicolinate + H+ + NADH => NAD+ + 2,3,4,5-Tetrahydrodipicolinate in the cytosol. Dihydrodipicolinate reductase (NADH) reversible (EC 1.3.1.26), encoded by k141_108_53.
- Acetyl-CoA + H2O + 2,3,4,5-Tetrahydrodipicolinate <=> CoA + N-Acetyl-L-2-amino-6-oxopimelate in the cytosol. L-2,3,4,5-tetrahydrodipicolinate N2-acetyltransferase (EC 2.3.1.-, 2.3.1.89), encoded by k141_34_59 or k141_98_75.
- L-Glutamate + N-Acetyl-L-2-amino-6-oxopimelate <=> 2-Oxoglutarate + N6-Acetyl-LL-2,6-diaminoheptanedioate in the cytosol. E N-acetyl-L,L-diaminopimelate aminotransferase (EC 2.6.1.-), encoded by k141_65_410.
- Acetyl-CoA + 2-Oxoglutarate + H2O + 2 H+ <=> CoA + 2 Hydroxybutane 1 2 4 tricarboxylate C7H7O7 in the cytosol. AACT, encoded by k141_99_2.
- Homoisocitrate C7H7O7 + NAD+ <=> 2 Oxoadipate + CO2 + 3 H+ + NADH in the cytosol. HICITD, encoded by k141_99_2.

Subsystem: Lysine biosynthesis